41276.4 (emmamglass/ProbioticsAndWomensHealth): genome-scale metabolic model of Brevundimonas vesicularis
File 41276.4.sbml in the GitHub repository emmamglass/ProbioticsAndWomensHealth.

The model has 1283 reactions, 1390 metabolites and 1057 genes. Metabolites by compartment: cytosol 1348, extracellular 42.
The model file names no subsystems; reactions are grouped by the subsystem or pathway that their identifiers have in BiGG, VMH, KEGG or MetaCyc, so a group may be only a fragment of its pathway.

Subsystems (reactions, genes):
- Reactions with no subsystem: 111, 183
- Purine metabolism: 71, 99
- Pyrimidine metabolism: 57, 46
- Fatty acid biosynthesis: 44, 27
- Exchange and demand reactions: 43, 0
- Transport: 37, 0
- Glycine, serine and threonine metabolism: 34, 43
- Porphyrin and chlorophyll metabolism: 30, 33
- Arginine and proline metabolism: 30, 33
- Metabolism of xenobiotics by cytochrome P450: 29, 23
- Cysteine and methionine metabolism: 28, 30
- Glycolysis / Gluconeogenesis: 26, 48
- Ubiquinone and other terpenoid-quinone biosynthesis: 22, 27
- Valine, leucine and isoleucine degradation: 21, 37
- Fatty acid elongation: 21, 16
- Alanine, aspartate and glutamate metabolism: 20, 27
- Tryptophan metabolism: 19, 21
- Glycerophospholipid metabolism: 18, 15
- Lipopolysaccharide biosynthesis: 18, 20
- Histidine metabolism: 18, 25
- Phenylalanine, tyrosine and tryptophan biosynthesis: 18, 21
- Tyrosine metabolism: 17, 20
- Pentose phosphate pathway: 17, 21
- Phenylalanine metabolism: 17, 28
- Folate biosynthesis: 16, 16
- Nicotinate and nicotinamide metabolism: 16, 23
- Valine, leucine and isoleucine biosynthesis: 16, 10
- One carbon pool by folate: 14, 12
- Fructose and mannose metabolism: 13, 16
- Terpenoid backbone biosynthesis: 13, 13
- Pyruvate metabolism: 13, 22
- Pantothenate and CoA biosynthesis: 13, 14
- Glutathione metabolism: 13, 18
- Amino sugar and nucleotide sugar metabolism: 12, 17
- Citrate cycle (TCA cycle): 12, 16
- Lysine biosynthesis: 12, 15
- Riboflavin metabolism: 11, 14
- Glyoxylate and dicarboxylate metabolism: 11, 24
- Vitamin B6 metabolism: 11, 11
- Fatty Acid Degradation: 10, 39
- Starch and sucrose metabolism: 10, 21
- Chlorocyclohexane and chlorobenzene degradation: 10, 10
- Chloroalkane and chloroalkene degradation: 9, 18
- Glycerolipid metabolism: 9, 11
- Selenocompound metabolism: 9, 28
- Nitrogen metabolism: 9, 11
- Limonene and pinene degradation: 9, 12
- Thiamine metabolism: 8, 11
- Steroid hormone biosynthesis: 8, 2
- Drug metabolism - cytochrome P450: 7, 23
- Carotenoid biosynthesis: 7, 3
- Drug metabolism - other enzymes: 7, 8
- beta-Alanine metabolism: 7, 18
- Methane metabolism: 7, 9
- Arachidonic acid metabolism: 7, 3
- Streptomycin biosynthesis: 7, 12
- Sulfur metabolism: 6, 7
- Galactose metabolism: 6, 13
- Aminobenzoate degradation: 6, 7
- Peptidoglycan biosynthesis: 6, 10
- Glucosinolate biosynthesis: 6, 1
- Pentose and glucuronate interconversions: 5, 7
- Inositol phosphate metabolism: 5, 7
- Cyanoamino acid metabolism: 5, 10
- Steroid biosynthesis: 5, 3
- Biotin metabolism: 5, 6
- Primary bile acid biosynthesis: 5, 3
- Benzoate degradation: 4, 8
- Caprolactam degradation: 4, 7
- Geraniol degradation: 4, 5
- C5-Branched dibasic acid metabolism: 4, 5
- D-Glutamine and D-glutamate metabolism: 4, 6
- Retinol metabolism: 3, 13
- Biosynthesis of unsaturated fatty acids: 3, 13
- D-Alanine metabolism: 3, 3
- fatty acid beta-oxidation II (peroxisome): 3, 11
- Ether lipid metabolism: 3, 5
- Propanoate metabolism: 3, 3
- Styrene degradation: 3, 5
- Phenylpropanoid biosynthesis: 3, 8
- Toluene degradation: 3, 8
- Synthesis and degradation of ketone bodies: 3, 4
- Nitrotoluene degradation: 3, 2
- Steroid degradation: 3, 2
- Butanoate metabolism: 3, 3
- Monoterpenoid biosynthesis: 3, 1
- Naphthalene degradation: 2, 12
- Butirosin and neomycin biosynthesis: 2, 3
- Sphingolipid metabolism: 2, 5
- molybdenum cofactor biosynthesis: 2, 4
- Aminoacyl-tRNA biosynthesis: 2, 3
- Lysine degradation: 2, 3
- Fluorobenzoate degradation: 2, 7
- Biosynthesis of ansamycins: 2, 2
- Ascorbate and aldarate metabolism: 2, 3
- Carbon fixation in photosynthetic organisms: 2, 2
- D-Arginine and D-ornithine metabolism: 2, 1
- Phosphonate and phosphinate metabolism: 2, 2
- Novobiocin biosynthesis: 2, 1
- pyoverdine I biosynthesis: 2, 0
- lactose degradation II: 1, 4
- N-Glycan biosynthesis: 1, 2
- beta-alanine biosynthesis II: 1, 2
- acetyl-CoA fermentation to butanoate II: 1, 1
- Clavulanic acid biosynthesis: 1, 1
- Kdo transfer to lipid IVA III (Chlamydia): 1, 4
- Xylene degradation: 1, 1
- rebeccamycin biosynthesis: 1, 4
- pyruvate fermentation to acetate and lactate I: 1, 10
- superpathway of cytosolic glycolysis (plants), pyruvate dehydrogenase and TCA cycle: 1, 8
- cyanate degradation: 1, 4
- enterobacterial common antigen biosynthesis: 1, 2
- Lipoic acid metabolism: 1, 2
- Taurine and hypotaurine metabolism: 1, 2
- superpathway of seleno-compound metabolism: 1, 3
- Bisphenol degradation: 1, 1
- sulfide oxidation III (persulfide dioxygenase): 1, 1
- glycerol degradation V: 1, 1
- Carbon fixation pathways in prokaryotes: 1, 1
- superpathway of (Kdo)2-lipid A biosynthesis: 1, 2
- Penicillin and cephalosporin biosynthesis: 1, 1
- 4-hydroxyphenylacetate degradation: 1, 1
- unsaturated, even numbered fatty acid beta-oxidation: 1, 3
- Sesquiterpenoid and triterpenoid biosynthesis: 1, 1
- S-methyl-5'-thioadenosine degradation III: 1, 1
- Biosynthesis of siderophore group nonribosomal peptides: 1, 1
- Glycosphingolipid biosynthesis - ganglio series: 1, 1
- L-lysine biosynthesis I: 1, 0
- L-leucine degradation I: 1, 0
- iron reduction and absorption: 1, 0
- nitrite-dependent anaerobic methane oxidation: 1, 0

Biomass reaction Biomass Reaction: 0.4 Protein biosynthesis + 0.15 RNA transcription + 0.05 DNA replication + 0.05 Lipid + 0.2 Cofactor Pool + 20 H2O + 20 ATP => Biomass + 20 ADP + 20 Phosphate